Path2Models BMID000000140288: Nitrotoluene degradation
Organism: Mesorhizobium sp. (strain BNC1)
1 reaction and 3 genes.
The model assigns no subsystems; reactions are grouped by the KEGG pathway of their KEGG reaction, so a group may be only a fragment of its pathway. Arrows are two-way because the pipeline did not curate directions.

reaction | equation | compartment | EC | gene rule | PMID
R08034 | 2,4-Diamino-6-nitrotoluene <=> 2,4-Diamino-6-hydroxylaminotoluene | intracellular | 1.12.7.2, 1.12.99.6, 1.2.7.1, 1.2.7.4, 1.2.99.2, 2.1.1.245 | Meso_0058 or Meso_0060 or Meso_0907 | -

Genes: Meso_0058, Meso_0060, Meso_0907